CP015225 (sDiegoMart/coralme): Histidine metabolism
Organism: an organism or community that the file does not name
15 reactions and 20 genes.
The model file names no subsystems; reactions are grouped by the subsystem or pathway that their identifiers have in BiGG, VMH, KEGG or MetaCyc, so a group may be only a fragment of its pathway.

1. Allantoate amidinohydrolase  reversible (ALLTAHr), EC 3.5.3.4
   H2O + Allantoate <-> Urea + (-)-Ureidoglycolate  (cytosol)
   Genes: G_PA14_44850 [TK06_28915]
   Rhea 11016, 11017; KEGG R02422; MetaNetX MNXR95767

2. ATP phosphoribosyltransferase (ATPPRT), EC 2.4.2.17
   ATP + 5-Phospho-alpha-D-ribose 1-diphosphate -> Diphosphate + 1-(5-Phosphoribosyl)-ATP  (cytosol)
   Genes: G_PA14_57800 [TK06_16255] and G_PA14_65250 [TK06_18065]
   Rhea 18473, 18474; KEGG R01071; MetaNetX MNXR96132

3. Phosphoribosyl-ATP pyrophosphatase (PRATPP), EC 3.6.1.31
   H2O + 1-(5-Phosphoribosyl)-ATP -> H+ + Diphosphate + 1-(5-Phosphoribosyl)-AMP  (cytosol)
   Genes: G_PA14_66950 [TK06_18910]
   Rhea 22828, 22829; KEGG R04035; MetaNetX MNXR103155

4. Phosphoribosyl-AMP cyclohydrolase (PRAMPC), EC 3.5.4.19
   H2O + 1-(5-Phosphoribosyl)-AMP -> 1-(5-Phosphoribosyl)-5-[(5-phosphoribosylamino)methylideneamino]imidazole-4-carboxamide  (cytosol)
   Genes: G_PA14_66940 [TK06_18905]
   Rhea 20049, 20050; KEGG R04037; MetaNetX MNXR103154

5. 1-(5-phosphoribosyl)-5-[(5-phosphoribosylamino)methylideneamino)imidazole-4-carboxamide isomerase (PRMICI), EC 5.3.1.16
   1-(5-Phosphoribosyl)-5-[(5-phosphoribosylamino)methylideneamino]imidazole-4-carboxamide <-> 5-[(5-phospho-1-deoxyribulos-1-ylamino)methylideneamino]-1-(5-phosphoribosyl)imidazole-4-carboxamide  (cytosol)
   Genes: G_PA14_67890 [TK06_19185]
   Rhea 15469, 15470; KEGG R04640; MetaNetX MNXR103169

6. Imidazole-glycerol-3-phosphate synthase (IG3PS), EC 2.4.2.-, 4.1.3.-
   L-Glutamine + 5-[(5-phospho-1-deoxyribulos-1-ylamino)methylideneamino]-1-(5-phosphoribosyl)imidazole-4-carboxamide -> L-Glutamate + H+ + 5-Amino-1-(5-Phospho-D-ribosyl)imidazole-4-carboxamide + D-erythro-1-(Imidazol-4-yl)glycerol 3-phosphate  (cytosol)
   Genes: G_PA14_67880 [TK06_19180] and G_PA14_67920 [TK06_19195]
   Rhea 24793, 24794; KEGG R04558; MetaNetX MNXR100811

7. Imidazoleglycerol-phosphate dehydratase (IGPDH), EC 4.2.1.19
   D-erythro-1-(Imidazol-4-yl)glycerol 3-phosphate -> H2O + 3-(Imidazol-4-yl)-2-oxopropyl phosphate  (cytosol)
   Genes: G_PA14_67930 [TK06_19200]
   Rhea 11040, 11041; KEGG R03457; MetaNetX MNXR100813

8. Histidinol-phosphate transaminase (HSTPT), EC 2.6.1.9
   L-Glutamate + 3-(Imidazol-4-yl)-2-oxopropyl phosphate -> 2-Oxoglutarate + L-Histidinol phosphate  (cytosol)
   Genes: G_PA14_23290 [TK06_12685] or G_PA14_57770 [TK06_16245]
   Rhea 23744, 23745; KEGG R03243; MetaNetX MNXR95852

9. Histidinol-phosphatase (HISTP), EC 3.1.3.15, 3.1.3.82, 3.1.3.83
   H2O + L-Histidinol phosphate -> Phosphate + L-Histidinol  (cytosol)
   Genes: G_PA14_00070 [TK06_21000] or G_PA14_04380 [TK06_19710]
   Rhea 14465, 14466; KEGG R03013; MetaNetX MNXR100642

10. Histidinol dehydrogenase (HISTD), EC 1.1.1.23
   H2O + 2 NAD+ + L-Histidinol -> 3 H+ + 2 NADH + L-Histidine  (cytosol)
   Genes: G_PA14_57780 [TK06_16250]
   Rhea 20641, 20642; KEGG R01158; MetaNetX MNXR100587

11. Histidase r (HISDr), EC 4.3.1.3, 1.8.4.-
   L-Histidine -> Ammonium + Urocanate  (cytosol)
   Genes: G_PA14_67260 [TK06_19000] or G_PA14_67320 [TK06_18995]
   Rhea 21232, 21233; KEGG R01168; MetaNetX MNXR100639

12. Urocanase (URCN), EC 4.2.1.49
   H2O + Urocanate -> 4-Imidazolone-5-propanoate  (cytosol)
   Genes: G_PA14_67350 [TK06_19025]
   Rhea 13101, 13102; KEGG R02914; MetaNetX MNXR105150

13. Imidazolonepropionase (IZPN), EC 3.5.2.-, 3.5.2.7
   H2O + 4-Imidazolone-5-propanoate -> H+ + N-Formimidoyl-L-glutamate  (cytosol)
   Genes: G_PA14_67250 [TK06_18990]
   Rhea 23660, 23661; KEGG R02288; MetaNetX MNXR100896

14. N formimino L glutamate inimohydrolase (FORGLUIH2), EC 3.5.3.13
   H2O + H+ + N-Formimidoyl-L-glutamate -> Ammonium + N-Formyl-L-glutamate  (cytosol)
   Genes: G_PA14_67440 [TK06_19040]

15. N Formyl L glutamate amidohydrolase (NFORGLUAH2), EC 3.5.3.8
   H2O + N-Formyl-L-glutamate -> L-Glutamate + Formate  (cytosol)
   Genes: G_PA14_67240 [TK06_18985]